Phenylalanine, tyrosine and tryptophan biosynthesis - Cellulomonas sp. PSBB021
KEGG pathway cez00400
Organism: Cellulomonas sp. PSBB021 (Prokaryotes > Bacteria > Actinomycetota > Cellulomonas)
The steps and any description are KEGG's general ones. This genome's genes are matched to them by orthology.
Class: Metabolism > Amino acid metabolism

Shikimate pathway, phosphoenolpyruvate + erythrose-4P => chorismate (module M00022, partly present):
Step 1: Phosphoenolpyruvate + D-Erythrose 4-phosphate => 2-Dehydro-3-deoxy-D-arabino-heptonate 7-phosphate. Phosphoenolpyruvate + D-Erythrose 4-phosphate + H2O <=> 2-Dehydro-3-deoxy-D-arabino-heptonate 7-phosphate + Orthophosphate (R01826, EC 2.5.1.54). Catalysed by 3-deoxy-7-phosphoheptulonate synthase: CBP52_05935.
Step 2: 2-Dehydro-3-deoxy-D-arabino-heptonate 7-phosphate => 3-Dehydroquinate. 2-Dehydro-3-deoxy-D-arabino-heptonate 7-phosphate <=> 3-Dehydroquinate + Orthophosphate (R03083, EC 4.2.3.4). Catalysed by 3-dehydroquinate synthase: CBP52_04365.
Step 3: 3-Dehydroquinate <=> 3-Dehydroshikimate. 3-Dehydroquinate <=> 3-Dehydroshikimate + H2O (R03084, EC 4.2.1.10). Catalysed by 3-dehydroquinate dehydratase II: CBP52_04370.
Step 4: 3-Dehydroshikimate <=> Shikimate. Reaction R02413. No gene is listed for this step.
Step 5: Shikimate => Shikimate 3-phosphate. ATP + Shikimate <=> ADP + Shikimate 3-phosphate (R02412, EC 2.7.1.71). Catalysed by shikimate kinase: CBP52_04360.
Step 6: Shikimate 3-phosphate <=> 5-O-(1-Carboxyvinyl)-3-phosphoshikimate. Phosphoenolpyruvate + Shikimate 3-phosphate <=> Orthophosphate + 5-O-(1-Carboxyvinyl)-3-phosphoshikimate (R03460, EC 2.5.1.19). Catalysed by 3-phosphoshikimate 1-carboxyvinyltransferase: CBP52_01495.
Step 7: 5-O-(1-Carboxyvinyl)-3-phosphoshikimate => Chorismate. 5-O-(1-Carboxyvinyl)-3-phosphoshikimate <=> Chorismate + Orthophosphate (R01714, EC 4.2.3.5). Catalysed by chorismate synthase: CBP52_04350.

Tryptophan biosynthesis, chorismate => tryptophan (module M00023, partly present):
Step 1: Chorismate => Anthranilate. Reaction R00985 or R00986. No gene is listed for this step.
Step 2: Anthranilate <=> N-(5-Phospho-D-ribosyl)anthranilate. N-(5-Phospho-D-ribosyl)anthranilate + Diphosphate <=> Anthranilate + 5-Phospho-alpha-D-ribose 1-diphosphate (R01073, EC 2.4.2.18). Catalysed by anthranilate phosphoribosyltransferase: CBP52_05985.
Step 3: N-(5-Phospho-D-ribosyl)anthranilate <=> 1-(2-Carboxyphenylamino)-1-deoxy-D-ribulose 5-phosphate (R03509, EC 5.3.1.24). Catalysed by phosphoribosyl isomerase A: CBP52_03455.
Step 4: 1-(2-Carboxyphenylamino)-1-deoxy-D-ribulose 5-phosphate <=> Indoleglycerol phosphate. 1-(2-Carboxyphenylamino)-1-deoxy-D-ribulose 5-phosphate <=> Indoleglycerol phosphate + CO2 + H2O (R03508, EC 4.1.1.48). Catalysed by indole-3-glycerol phosphate synthase: CBP52_04245.
Step 5: Indoleglycerol phosphate <=> L-Tryptophan. L-Serine + Indoleglycerol phosphate <=> L-Tryptophan + D-Glyceraldehyde 3-phosphate + H2O (R02722, EC 4.2.1.20). Catalysed by tryptophan synthase alpha chain: CBP52_04255; tryptophan synthase beta chain: CBP52_04250; tryptophan synthase beta chain: CBP52_03555.

Phenylalanine biosynthesis, chorismate => phenylpyruvate => phenylalanine (module M00024, partly present):
Step 1: Chorismate <=> Prephenate (R01715, EC 5.4.99.5). Catalysed by chorismate mutase: CBP52_02520.
Step 2: Prephenate => Phenylpyruvate. Prephenate <=> Phenylpyruvate + H2O + CO2 (R01373, EC 4.2.1.51). Catalysed by prephenate dehydratase: CBP52_15075.
Step 3: Phenylpyruvate <=> L-Phenylalanine. L-Phenylalanine + 2-Oxoglutarate <=> Phenylpyruvate + L-Glutamate (R00694, EC 2.6.1.1, 2.6.1.9). Catalysed by aspartate aminotransferase: CBP52_09680; histidinol-phosphate aminotransferase: CBP52_13320, CBP52_03430.

Tyrosine biosynthesis, chorismate => HPP => tyrosine (module M00025, partly present):
Step 1: Chorismate <=> Prephenate. Reaction R01715 (CBP52_02520), as in step 1 of module M00024.
Step 2: Prephenate <=> 3-(4-Hydroxyphenyl)pyruvate. Prephenate + NAD+ <=> 3-(4-Hydroxyphenyl)pyruvate + CO2 + NADH + H+ (R01728, EC 1.3.1.12). Catalysed by prephenate dehydrogenase: CBP52_04880.
Step 3: 3-(4-Hydroxyphenyl)pyruvate <=> L-Tyrosine. L-Tyrosine + 2-Oxoglutarate <=> 3-(4-Hydroxyphenyl)pyruvate + L-Glutamate (R00734, EC 2.6.1.1, 2.6.1.9). Catalysed by aspartate aminotransferase: CBP52_09680; histidinol-phosphate aminotransferase: CBP52_13320, CBP52_03430.

Further reactions:
- L-Arogenate => L-Phenylalanine. L-Arogenate <=> L-Phenylalanine + H2O + CO2 (R00691, EC 4.2.1.51). Catalysed by prephenate dehydratase: CBP52_15075.
- Indoleglycerol phosphate <=> Indole. Indoleglycerol phosphate <=> Indole + D-Glyceraldehyde 3-phosphate (R02340, EC 4.2.1.20). Catalysed by tryptophan synthase alpha chain: CBP52_04255; tryptophan synthase beta chain: CBP52_04250; tryptophan synthase beta chain: CBP52_03555.
- Indole => L-Tryptophan. L-Serine + Indole <=> L-Tryptophan + H2O (R00674, EC 4.2.1.20). Catalysed by tryptophan synthase alpha chain: CBP52_04255; tryptophan synthase beta chain: CBP52_04250; tryptophan synthase beta chain: CBP52_03555.
